Alternate Carbon Metabolism in an organism or community that the file does not name
Subsystem of ST31246_grampos_2022gapclosed (jeremymchacon/comets_protocols), a genome-scale metabolic model of an organism or community that the file does not name. It holds 129 reactions and 156 genes.
The model file names no subsystems; reactions are grouped by the subsystem or pathway that their identifiers have in BiGG, VMH, KEGG or MetaCyc, so a group may be only a fragment of its pathway.

reaction | equation | compartment | EC | gene rule | PMID
12PPDt: S-Propane-1,2-diol facilitated transport | (S)-Propane-1,2-diol [extracellular space] ⇌ (S)-Propane-1,2-diol [cytosol] | several | - | ST2698413646 | -
LCARS: Lacaldehyde reductase (S-propane-1,2-diol forming) | H+ + L-Lactaldehyde + NADH ⇌ (S)-Propane-1,2-diol + NAD+ | cytosol | 1.1.1.77 | ST2698409327 | -
2HH24DDH1: 2hh24dd hydratase | H2O + 2-Hydroxyhepta-2-4-dienedioate → 2,4-Dihydroxyhept-2-enedioate | cytosol | - | ST2698414783 | -
DHEDAA: 2,4-dihydroxyhept-2-ene-1,7-dioic acid aldolase | 2,4-Dihydroxyhept-2-enedioate → Pyruvate + Succinic semialdehyde | cytosol | 4.1.2.52 | - | -
MCITL2: Methylisocitrate lyase | Methylisocitrate ⇌ Pyruvate + Succinate | cytosol | 4.1.3.30 | - | -
OCOAT2r: 3-oxoacid CoA-transferase (Succinyl-CoA: 3-methylbutanoate) | Succinyl-CoA + 3-Methylbutanoic acid ⇌ Succinate + Isovaleryl-CoA | cytosol | - | - | -
3HCINNMH: 3-hydroxycinnamate hydroxylase | 3-hydroxycinnamic acid + H+ + NADH + O2 → 2,3-dihydroxicinnamic acid + H2O + NAD+ | cytosol | 1.14.13.127 | ST2698408097 | -
DHCINDO: 2,3-dihydroxycinnamate 1,2-dioxygenase | 2,3-dihydroxicinnamic acid + O2 → H+ + 2-hydroxy-6-ketononatrienedioate | cytosol | 1.13.11.16 | - | -
HKNTDH: 2-hydroxy-6-ketononotrienedioate hydrolase | H2O + 2-hydroxy-6-ketononatrienedioate → Fumarate + H+ + 2-Oxopent-4-enoate | cytosol | 3.7.1.14 | G_ST2698407814 or ST2698407818 | -
OP4ENH: 2-oxopent-4-enoate hydratase | H2O + 2-Oxopent-4-enoate → 4-Hydroxy-2-oxopentanoate | cytosol | 4.2.1.80 | - | -
HOPNTAL: 4-hydroxy-2-oxopentanoate aldolase | 4-Hydroxy-2-oxopentanoate → Acetaldehyde + Pyruvate | cytosol | 4.1.3.39 | - | -
ALDD2x: Aldehyde dehydrogenase (acetaldehyde, NAD) | Acetaldehyde + H2O + NAD+ → Acetate + 2 H+ + NADH | cytosol | 1.2.1.5 | G_ST2698408757 or ST2698409327 or ST2698409405 or ST2698411108 or ST2698411721 or ST2698415521 or ST2698415744 or ST2698415763 or ST2698416072 or (G_ST2698409327 and ST2698412852) | -
ALDD2y: Aldehyde dehydrogenase (acetaldehyde, NADP) | Acetaldehyde + H2O + NADP+ → Acetate + 2 H+ + NADPH | cytosol | 1.2.1.5 | ST2698415763 | -
3HPPPNH: 3-(3-hydroxy-phenyl)propionate hydroxylase | 3-(3-hydroxy-phenyl)propionate + H+ + NADH + O2 → 3-(2,3-Dihydroxyphenyl)propanoate + H2O + NAD+ | cytosol | 1.14.13.127 | ST2698408097 | -
HPPPNDO: 2,3-dihydroxypheylpropionate 1,2-dioxygenase | 3-(2,3-Dihydroxyphenyl)propanoate + O2 → H+ + 2-Hydroxy-6-oxonona-2,4-diene-1,9-dioate | cytosol | 1.13.11.16 | - | -
HKNDDH: 2-hydroxy-6-ketonona-2,4-dienedioic acid hydrolase | H2O + 2-Hydroxy-6-oxonona-2,4-diene-1,9-dioate → H+ + 2-Oxopent-4-enoate + Succinate | cytosol | 3.7.1.14 | G_ST2698407814 or ST2698407818 | -
5DGLCNR: 5-dehydro-D-gluconate reductase | 5-Dehydro-D-gluconate + H+ + NADPH ⇌ D-Gluconate + NADP+ | cytosol | 1.1.1.69 | G_ST2698414086 or ST2698414867 | -
GNK: Gluconokinase | ATP + D-Gluconate → 6-Phospho-D-gluconate + ADP + H+ | cytosol | 2.7.1.12 | ST2698414869 | -
AB6PGH: Arbutin 6-phosphate glucohydrolase | Arbutin 6-phosphate + H2O → D-Glucose 6-phosphate + Hydroquinone | cytosol | 3.2.1.86 | G_ST2698408865 or ST2698409420 or ST2698413562 | -
PGMT: Phosphoglucomutase | D-Glucose 1-phosphate ⇌ D-Glucose 6-phosphate | cytosol | 5.4.2.5 | G_ST2698408772 or ST2698411645 or ST2698414096 | -
TRE6PS: Alpha,alpha-trehalose-phosphate synthase (UDP-forming) | D-Glucose 6-phosphate + UDPglucose → H+ + Alpha,alpha'-Trehalose 6-phosphate + UDP | cytosol | 2.4.1.15 | ST2698412703 | -
TRE6PP: Trehalose-phosphatase | H2O + Alpha,alpha'-Trehalose 6-phosphate → Phosphate + Trehalose | cytosol | 3.1.3.12 | ST2698412702 | -
MTI: Maltose trehalose isomerase | Trehalose ⇌ Maltose | cytosol | 5.4.99.16 | G_ST2698410510 or ST2698410511 | -
AMALT1: Amylomaltase (maltotriose) | Maltose + Maltotriose → D-Glucose + Maltotetraose | cytosol | 2.4.1.25 | ST2698413572 | -
XYLI2: Xylose isomerase | D-Glucose ⇌ D-Fructose | cytosol | 5.3.1.5 | ST2698415769 | -
HEX7: Hexokinase (D-fructose:ATP) | ATP + D-Fructose → ADP + D-Fructose 6-phosphate + H+ | cytosol | 2.7.1.4 | G_ST2698408668 or ST2698412624 or ST2698413962 or ST2698414568 or ST2698416044 | -
F6PP: D-fructose 6-phosphate phosphatase | D-Fructose 6-phosphate + H2O → D-Fructose + Phosphate | cytosol | - | ST2698409075 | -
MAN6PI: Mannose-6-phosphate isomerase | D-Mannose 6-phosphate ⇌ D-Fructose 6-phosphate | cytosol | 5.3.1.8 | G_ST2698411191 or ST2698413146 | -
SBTPD: Sorbitol-6-phosphate dehydrogenase | NAD+ + D-Sorbitol 6-phosphate ⇌ D-Fructose 6-phosphate + H+ + NADH | cytosol | 1.1.1.140 | ST2698408795 | -
M1PD: Mannitol-1-phosphate 5-dehydrogenase | D-Mannitol 1-phosphate + NAD+ ⇌ D-Fructose 6-phosphate + H+ + NADH | cytosol | 1.1.1.17 | - | -
AMALT2: Amylomaltase (maltotetraose) | Maltose + Maltotetraose → D-Glucose + Maltopentaose | cytosol | 2.4.1.25 | ST2698413572 | -
AMALT3: Amylomaltase (maltopentaose) | Maltose + Maltopentaose → D-Glucose + Maltohexaose | cytosol | 2.4.1.25 | ST2698413572 | -
AMALT4: Amylomaltase (maltohexaose) | Maltose + Maltohexaose → D-Glucose + Maltoheptaose | cytosol | 2.4.1.25 | ST2698413572 | -
MLTG5: Maltodextrin glucosidase (maltoheptaose) | H2O + Maltoheptaose → D-Glucose + Maltohexaose | cytosol | 3.2.1.20 | ST2698410257 | -
MLTG4: Maltodextrin glucosidase (maltohexaose) | H2O + Maltohexaose → D-Glucose + Maltopentaose | cytosol | 3.2.1.20 | ST2698410257 | -
MLTG3: Maltodextrin glucosidase (maltopentaose) | H2O + Maltopentaose → D-Glucose + Maltotetraose | cytosol | 3.2.1.74 | ST2698410257 | -
MLTG2: Maltodextrin glucosidase (maltotetraose) | H2O + Maltotetraose → D-Glucose + Maltotriose | cytosol | - | ST2698410257 | -
MLTG1: Maltodextrin glucosidase (maltotriose) | H2O + Maltotriose → D-Glucose + Maltose | cytosol | 3.2.1.20 | ST2698410257 | -
ACM6PH: N-acetylmuramate 6-phosphate hydrolase | N-acetylmuramate 6-phosphate + H2O → N-Acetyl-D-glucosamine 6-phosphate + D-Lactate | cytosol | 4.2.1.126 | ST2698412714 | -
AGDC: N-acetylglucosamine-6-phosphate deacetylase | N-Acetyl-D-glucosamine 6-phosphate + H2O → Acetate + D-Glucosamine 6-phosphate | cytosol | 3.5.1.25 | ST2698412698 | -
G6PDA: Glucosamine-6-phosphate deaminase | D-Glucosamine 6-phosphate + H2O → D-Fructose 6-phosphate + Ammonium | cytosol | 3.5.99.6 | G_ST2698410755 or ST2698416040 | -
AMANAPEr: N-acetylmannosamine 6-phosphate epimerase | N-Acetyl-D-mannosamine 6-phosphate ⇌ N-Acetyl-D-glucosamine 6-phosphate | cytosol | 5.1.3.9 | - | -
ALCD19: Alcohol dehydrogenase (glycerol) | D-Glyceraldehyde + H+ + NADH ⇌ Glycerol + NAD+ | cytosol | 1.1.1.72 | G_ST2698409356 or ST2698412807 | -
GLYK: Glycerol kinase | ATP + Glycerol → ADP + Glycerol 3-phosphate + H+ | cytosol | 2.7.1.30 | G_ST2698414915 or ST2698415196 | -
G3PT: Glycerol-3-phosphatase | Glycerol 3-phosphate + H2O → Glycerol + Phosphate | cytosol | 3.1.3.21 | G_ST2698409075 or ST2698414096 | -
ALCD4: Alcohol dehydrogenase (butanol) | NAD+ + Butanol ⇌ Butanal + H+ + NADH | cytosol | 1.1.1, 1.1.1.- | ST2698409356 | -
ALDD4: Aldehyde dehydrogenase (butanal, NAD) | Butanal + H2O + NAD+ → Butyrate (n-C4:0) + 2 H+ + NADH | cytosol | - | G_ST2698411108 or ST2698411721 | -
BUTCT: Acetyl-CoA:butyrate-CoA transferase | Acetyl-CoA + Butyrate (n-C4:0) → Acetate + Butanoyl-CoA | cytosol | 2.8.3.8 | G_ST2698408591 or ST2698414480 | -
ALDD19xr: Aldehyde dehydrogenase (phenylacetaldehyde, NAD) | H2O + NAD+ + Phenylacetaldehyde ⇌ 2 H+ + NADH + Phenylacetic acid | cytosol | 1.2.1.5 | ST2698414974 | -
PACCOAL: Phenylacetate-CoA ligase | ATP + CoA + Phenylacetic acid → AMP + Phenylacetyl-CoA + Diphosphate | cytosol | 6.2.1.30 | ST2698415656 | -
PACCOAE: Ring 1,2-phenylacetyl-CoA epoxidase (NADPH) | H+ + NADPH + O2 + Phenylacetyl-CoA → H2O + NADP+ + Ring 1,2-epoxyphenylacetyl-CoA | cytosol | - | (G_ST2698412226 and ST2698412227 and ST2698412228 and ST2698412229) or (G_ST2698412225 and ST2698412226 and ST2698412227 and ST2698412228 and ST2698412229) | -
REPHACCOAI: Ring 1,2-epoxyphenylacetyl-CoA isomerase (oxepin-CoA forming) | Ring 1,2-epoxyphenylacetyl-CoA ⇌ 2-oxepin-2(3H)-ylideneacetyl-CoA | cytosol | - | ST2698410859 | -
OXCOAHDH: Oxepin-CoA hydrolase/ 3-oxo-5,6-dehydrosuberyl-CoA semialdehyde dehydrogenase (NADP+) | 2-oxepin-2(3H)-ylideneacetyl-CoA + 2 H2O + NADP+ → 3-oxo-5,6-dehydrosuberyl-CoA + 2 H+ + NADPH | cytosol | - | G_ST2698409253 or ST2698409589 | -
OXDHCOAT: 3-oxo-5,6-dehydrosuberyl-CoA thiolase | 3-oxo-5,6-dehydrosuberyl-CoA + CoA → 2,3-dehydroadipyl-CoA + Acetyl-CoA | cytosol | 2.3.1.223 | G_ST2698407812 and ST2698410859 | -
DHACOAH: 2,3-dehydroadipyl-CoA hydratase | 2,3-dehydroadipyl-CoA + H2O ⇌ (3S)-3-Hydroxyadipyl-CoA | cytosol | 4.2.1.17 | G_ST2698408470 or ST2698409941 | -
HADPCOADH3: 3-hydroxyadipyl-CoA dehydrogenase (NAD+) | (3S)-3-Hydroxyadipyl-CoA + NAD+ ⇌ H+ + NADH + 3-Oxoadipyl-CoA | cytosol | 1.1.1.35 | ST2698409584 | -
ACACCT: Acetyl-CoA:acetoacetyl-CoA transferase | Acetoacetate + Acetyl-CoA → Acetoacetyl-CoA + Acetate | cytosol | 2.8.3.8 | ST2698414480 | -
HXCT: Acetyl-CoA:hexanoate-CoA transferase | Acetyl-CoA + Hexanoate (n-C6:0) → Acetate + Hexanoyl-CoA (n-C6:0CoA) | cytosol | 2.8.3.8 | G_ST2698408591 or ST2698414480 | -
ALDD3y: Aldehyde dehydrogenase (propanal, NADP) | H2O + NADP+ + Propanal → 2 H+ + NADPH + Propionate (n-C3:0) | cytosol | - | ST2698415763 | -
PPAKr: Propionate kinase | ADP + Propanoyl phosphate ⇌ ATP + Propionate (n-C3:0) | cytosol | 2.7.2.15 | ST2698410523 | -
ALLTAMH: Allantoate amidohydrolase | Allantoate + 2 H+ + 2 H2O → CO2 + 2 Ammonium + (-)-Ureidoglycolate | cytosol | 3.5.3.9 | ST2698413096 | -
AMANK: N-acetyl-D-mannosamine kinase | N-Acetyl-D-mannosamine + ATP → N-Acetyl-D-mannosamine 6-phosphate + ADP + H+ | cytosol | 2.7.1.60 | ST2698411881 | -
ARAI: L-arabinose isomerase | L-Arabinose ⇌ L-Ribulose | cytosol | 5.3.1.4 | - | -
RBK_L1: L-ribulokinase (L-ribulose) | ATP + L-Ribulose → ADP + H+ + L-Ribulose 5-phosphate | cytosol | 2.7.1.16 | - | -
RBP4E: L-ribulose-phosphate 4-epimerase | L-Ribulose 5-phosphate ⇌ D-Xylulose 5-phosphate | cytosol | 5.1.3.4 | ST2698409156 | -
ARGDr: Arginine deiminase | L-Arginine + H2O → L-Citrulline + Ammonium | cytosol | 3.5.3.6 | G_ST2698410016 or ST2698415380 | -
BGLA1: 6-phospho-beta-glucosidase | H2O + 6pgg c → D-Glucose 6-phosphate + D-Glucose | cytosol | - | G_ST2698409420 or ST2698413562 | -
CDGUNPD: 3,5-cyclic-nucleotide phosphodiesterase | H2O + Cyclic diguanosine monophosphate → H+ + 5-Phosphoguanylyl(3->5)guanosine | cytosol | - | G_ST2698410151 or ST2698410770 or ST2698410771 or ST2698411163 or ST2698411595 or ST2698413349 or ST2698415585 | -
CYTDH: Cytidine hydrolase | Cytidine + H2O → Cytosine + D-Ribose | cytosol | 3.2.2.8 | ST2698412156 | -
RBK: Ribokinase | ATP + D-Ribose → ADP + H+ + Alpha-D-Ribose 5-phosphate | cytosol | 2.7.1.15 | G_ST2698408998 or ST2698409246 or ST2698413463 or ST2698414460 | -
R5PP: Ribose 5-phosphate phosphatase | H2O + Alpha-D-Ribose 5-phosphate → Phosphate + D-Ribose | cytosol | - | ST2698409075 | -
DC6PH: Diacetylchitobiose-6-phosphate hydrolase | Diacetylchitobiose-6-phosphate + H2O → N-Acetyl-D-glucosamine + N-Acetyl-D-glucosamine 6-phosphate | cytosol | - | ST2698409244 | -
DDGLK: 2-dehydro-3-deoxygluconokinase | 2-Dehydro-3-deoxy-D-gluconate + ATP → 2-Dehydro-3-deoxy-D-gluconate 6-phosphate + ADP + H+ | cytosol | 2.7.1.45 | G_ST2698409385 or ST2698411026 | -
DHAPT: Dihydroxyacetone phosphotransferase | Dihydroxyacetone + Phosphoenolpyruvate → Dihydroxyacetone phosphate + Pyruvate | cytosol | 2.7.1.121 | (G_ST2698415208 and ST2698416151 and ST2698416152) or (G_ST2698415208 and ST2698416150 and ST2698416151 and ST2698416152) | -
RMPA: Rhamnulose-1-phosphate aldolase | L-Rhamnulose 1-phosphate ⇌ Dihydroxyacetone phosphate + L-Lactaldehyde | cytosol | 4.1.2.19 | - | -
TGBPA: Tagatose-bisphosphate aldolase | D-Tagatose 1,6-biphosphate ⇌ Dihydroxyacetone phosphate + Glyceraldehyde 3-phosphate | cytosol | 4.1.2.40 | G_ST2698407840 or ST2698416041 | -
FCLPA: L-fuculose 1-phosphate aldolase | L-Fuculose 1-phosphate ⇌ Dihydroxyacetone phosphate + L-Lactaldehyde | cytosol | 4.1.2.17 | - | -
LCADi: Lactaldehyde dehydrogenase | H2O + L-Lactaldehyde + NAD+ → 2 H+ + L-Lactate + NADH | cytosol | 1.2.1.22 | G_ST2698411108 or ST2698411721 or ST2698412807 or ST2698415521 or ST2698415763 | -
DRBK: Deoxyribokinase | ATP + Deoxyribose → 2-Deoxy-D-ribose 5-phosphate + ADP + H+ | cytosol | 2.7.1.15 | ST2698409246 | -
DRPA: Deoxyribose-phosphate aldolase | 2-Deoxy-D-ribose 5-phosphate → Acetaldehyde + Glyceraldehyde 3-phosphate | cytosol | 4.1.2.4 | ST2698411107 | -
DTARTD: D(-)-tartrate dehydratase | D-tartrate → H2O + Oxaloacetate | cytosol | 4.2.1.81 | ST2698410970 | -
MCITS: 2-methylcitrate synthase | H2O + Oxaloacetate + Propanoyl-CoA → 2-Methylcitrate + CoA + H+ | cytosol | 2.3.3.5 | - | -
FFSD: Beta-fructofuranosidase | H2O + Sucrose 6-phosphate → D-Fructose + D-Glucose 6-phosphate | cytosol | 3.2.1.26 | - | -
FORCT: Formyl-CoA Transferase | Formyl-CoA + Oxalate ⇌ Formate + Oxalyl-CoA | cytosol | 2.8.3.16 | ST2698408858 | -
FRUK: Fructose-1-phosphate kinase | ATP + D-Fructose 1-phosphate → ADP + D-Fructose 1,6-bisphosphate + H+ | cytosol | 2.7.1.56 | G_ST2698407839 or ST2698412624 or ST2698412925 | -
GALCTLO: L-galactonate oxidoreductase | L-Galactonate + NAD+ → H+ + NADH + D-Tagaturonate | cytosol | 1.1.1. | ST2698409382 | -
GUI2: Glucuronate isomerase (D-galacturonate) | D-Galacturonate ⇌ D-Tagaturonate | cytosol | 5.3.1.12 | - | -
GALS3: A-galactosidase (melibiose) | H2O + Melibiose → D-Galactose + D-Glucose | cytosol | 3.2.1.22 | G_ST2698409122 or ST2698410257 | -
GALKr: Galactokinase | ATP + D-Galactose ⇌ ADP + Alpha-D-Galactose 1-phosphate + H+ | cytosol | 2.7.1.6 | ST2698413023 | -
GLCRD: Glucarate dehydratase | D-Glucarate → 5-Dehydro-4-deoxy-D-glucarate + H2O | cytosol | 4.2.1.40 | ST2698413749 | -
GLCRAL: 5-dehydro-4-deoxyglucarate aldolase | 5-Dehydro-4-deoxy-D-glucarate → 2-Hydroxy-3-oxopropanoate + Pyruvate | cytosol | 4.1.2.20 | - | -
HPYRI: Hydroxypyruvate isomerase | Hydroxypyruvate ⇌ 2-Hydroxy-3-oxopropanoate | cytosol | 5.3.1.22 | ST2698409751 | -
TRSARr: Tartronate semialdehyde reductase | 2-Hydroxy-3-oxopropanoate + H+ + NADH ⇌ (R)-Glycerate + NAD+ | cytosol | 1.1.1.60 | G_ST2698409752 or ST2698410088 | -
GLTPD: Galactitol-1-phosphate dehydrogenase | Galactitol 1-phosphate + NAD+ ⇌ H+ + NADH + D-Tagatose 6-phosphate | cytosol | 1.1.1.251, 1.1.1. | G_ST2698409382 or ST2698414622 | -
PFK_2: Phosphofructokinase | ATP + D-Tagatose 6-phosphate → ADP + H+ + D-Tagatose 1,6-biphosphate | cytosol | 2.7.1.56 | G_ST2698412624 or ST2698412697 or ST2698416041 | -
HPYRRx: Hydroxypyruvate reductase (NADH) | H+ + Hydroxypyruvate + NADH → (R)-Glycerate + NAD+ | cytosol | 1.1.1.81 | G_ST2698408133 or ST2698411738 | -
HPYRRy: Hydroxypyruvate reductase (NADPH) | H+ + Hydroxypyruvate + NADPH → (R)-Glycerate + NADP+ | cytosol | 1.1.1.81 | G_ST2698408133 or ST2698411738 | -
IDOND: L-idonate 5-dehydrogenase | 5-Dehydro-D-gluconate + H+ + NADH ⇌ L-Idonate + NAD+ | cytosol | 1.1.1.366 | ST2698414866 | -
IDOND2: L-indonate 5-dehydrogenase (NADP) | 5-Dehydro-D-gluconate + H+ + NADPH → L-Idonate + NADP+ | cytosol | 1.1.1.264 | ST2698414866 | -
INOSR: Ketoinositol reductase | Myo-Inositol + NADP+ ⇌ H+ + NADPH + 2-Inosose | cytosol | - | G_ST2698409027 or ST2698415285 | -
LACZ: B-galactosidase | H2O + Lactose → D-Galactose + D-Glucose | cytosol | 3.2.1.23 | G_ST2698409610 or ST2698409808 or ST2698409957 or ST2698410260 | -
LACZpp: B-galactosidase | H2O + Lactose → D-Galactose + D-Glucose | periplasm | 3.2.1.23 | ST2698413433 | -
MALDDH: Malate decarboxylating oxidoreductase (decarboxylating) | D-Malate + NAD+ → CO2 + NADH + Pyruvate | cytosol | 1.1.1.83 | ST2698410053 | -
MMM: Methylmalonyl-CoA mutase | Succinyl-CoA → (S)-Methylmalonyl-CoA | cytosol | - | ST2698409587 | -
MME: Methylmalonyl-CoA epimerase | (R)-Methylmalonyl-CoA ⇌ (S)-Methylmalonyl-CoA | cytosol | 5.1.99.1 | G_ST2698409180 or ST2698410544 | -
MMM2: Methylmalonyl-CoA mutase | Succinyl-CoA → (R)-Methylmalonyl-CoA | cytosol | 5.4.99.2 | G_ST2698409587 or ST2698415184 or (G_ST2698411138 and ST2698411240) | -
PGLYCP: Phosphoglycolate phosphatase | 2-Phosphoglycolate + H2O → Glycolate + Phosphate | cytosol | 3.1.3.18 | G_ST2698408772 or ST2698410381 or ST2698412608 or ST2698412726 | -
GLYCTO2: Glycolate oxidase | Glycolate + Ubiquinone-8 → Glyoxylate + Ubiquinol-8 | cytosol | - | G_ST2698412069 or ST2698413250 | -
GLYCTO3: Glycolate oxidase | Glycolate + Menaquinone 8 → Glyoxylate + Menaquinol 8 | cytosol | - | G_ST2698412069 or ST2698413250 | -
GLYCTO4: Glycolate oxidase | 2-Demethylmenaquinone 8 + Glycolate → 2-Demethylmenaquinol 8 + Glyoxylate | cytosol | - | G_ST2698412069 or ST2698413250 | -
PMANM: Phosphomannomutase | D-Mannose 1-phosphate ⇌ D-Mannose 6-phosphate | cytosol | 5.4.2.8 | G_ST2698411093 or ST2698411322 or ST2698413143 or ST2698415214 | -
MN6PP: Mannose 6-phosphate phosphatase | H2O + D-Mannose 6-phosphate → D-Mannose + Phosphate | cytosol | - | G_ST2698409075 or ST2698414756 | -
HEX4: Hexokinase (D-mannose:ATP) | ATP + D-Mannose → ADP + H+ + D-Mannose 6-phosphate | cytosol | 2.7.1.7 | ST2698416044 | -
PTA2: Phosphate acetyltransferase | Phosphate + Propanoyl-CoA → CoA + Propanoyl phosphate | cytosol | 2.3.1.8 | - | -
RMI: L-rhamnose isomerase | L-Rhamnose ⇌ L-Rhamnulose | cytosol | 5.3.1.14 | ST2698408794 | -
RMK: Rhamnulokinase | ATP + L-Rhamnulose → ADP + H+ + L-Rhamnulose 1-phosphate | cytosol | 2.7.1.5 | ST2698408796 | -
SUCR: Sucrose hydrolyzing enzyme | H2O + Sucrose → D-Fructose + D-Glucose | cytosol | 3.2.1.48 | - | -
TAUDO: Taurine dioxygenase | 2-Oxoglutarate + O2 + Taurine → Aminoacetaldehyde + CO2 + H+ + Sulfite + Succinate | cytosol | 1.14.11.17 | ST2698413593 | -
UDPG4E: UDPglucose 4-epimerase | UDPglucose ⇌ UDPgalactose | cytosol | 5.1.3.2 | G_ST2698408488 or ST2698409161 or ST2698410652 or ST2698410823 or ST2698411638 or ST2698413022 or ST2698413657 or ST2698414627 | -
URIH: Uridine hydrolase | H2O + Uridine → D-Ribose + Uracil | cytosol | 3.2.2.3 | ST2698412156 | -
XYLI1: Xylose isomerase | D-Xylose ⇌ D-Xylulose | cytosol | 5.3.1.5 | ST2698415769 | -
XYLK: Xylulokinase | ATP + D-Xylulose → ADP + H+ + D-Xylulose 5-phosphate | cytosol | 2.7.1.17 | ST2698415768 | -
FCI: L-fucose isomerase | L-Fucose ⇌ L-fuculose | cytosol | 5.3.1.3 | - | -
FCLK: L-fuculokinase | ATP + L-fuculose → ADP + L-Fuculose 1-phosphate + H+ | cytosol | 2.7.1.51 | - | -
TAG1PK: D Tagatose 1 phosphate kinase | ATP + D-Tagatose-1-phosphate → ADP + H+ + D-Tagatose 1,6-biphosphate | cytosol | - | - | -
GGGABADr: Gamma-glutamyl-gamma aminobutyric acid dehydrogenase | Gamma-glutamyl-gamma-butyraldehyde + H2O + NADP+ ⇌ Gamma-glutamyl-gamma aminobutyric acid + 2 H+ + NADPH | cytosol | 1.2.1.- | G_ST2698415521 or ST2698416072 | -
GGGABAH: Gamma-glutamyl-gamma-aminobutyric acid hydrolase | Gamma-glutamyl-gamma aminobutyric acid + H2O → 4-Aminobutanoate + L-Glutamate | cytosol | 3.5.1.94 | ST2698408834 | -
GGPTRCS: Gamma glutamyl putrescine synthase | ATP + L-Glutamate + Putrescine → ADP + Gamma-glutamyl-putrescine + H+ + Phosphate | cytosol | 6.3.1.11 | - | -
GGPTRCO: Gamma glutamyl putrescine oxidase | Gamma-glutamyl-putrescine + H2O + O2 → Gamma-glutamyl-gamma-butyraldehyde + Hydrogen peroxide + Ammonium | cytosol | - | ST2698410045 | -

Genes: ST2698413646, ST2698414783, ST2698408097, G_ST2698414086, ST2698414867, G_ST2698408865, ST2698409420, ST2698413562, ST2698414480, ST2698412714, ST2698412698, G_ST2698409356, ST2698412807, ST2698409356, ST2698414974, G_ST2698408757, ST2698409327, ST2698409405, ST2698411108, ST2698411721, ST2698415521, ST2698415744, ST2698415763, ST2698416072, G_ST2698409327, ST2698412852, G_ST2698411108, ST2698413096, ST2698413572, ST2698411881, G_ST2698410016, ST2698415380, G_ST2698409420, G_ST2698408591, G_ST2698410151, ST2698410770, ST2698410771, ST2698411163, ST2698411595, ST2698413349, ST2698415585, ST2698412156, ST2698409244, G_ST2698409385, ST2698411026, G_ST2698408470, ST2698409941, G_ST2698415208, ST2698416151, ST2698416152, ST2698416150, ST2698409246, ST2698411107, ST2698410970, ST2698409075, ST2698408858, G_ST2698407839, ST2698412624, ST2698412925, G_ST2698409075, ST2698414096, G_ST2698410755, ST2698416040, ST2698409382, ST2698413023, G_ST2698409122, ST2698410257, G_ST2698415521, ST2698408834, ST2698410045, ST2698413749, G_ST2698409382, ST2698414622, G_ST2698412069, ST2698413250, G_ST2698414915, ST2698415196, ST2698414869, ST2698409584, ST2698416044, G_ST2698408668, ST2698413962, ST2698414568, G_ST2698407814, ST2698407818, ST2698409751, G_ST2698408133, ST2698411738, ST2698414866, G_ST2698409027, ST2698415285, G_ST2698409610, ST2698409808, ST2698409957, ST2698410260, ST2698413433, ST2698410053, G_ST2698411191, ST2698413146, G_ST2698409180, ST2698410544, ST2698409587, G_ST2698409587, ST2698415184, G_ST2698411138, ST2698411240, ST2698414756, G_ST2698410510, ST2698410511, G_ST2698409253, ST2698409589, G_ST2698407812, ST2698410859, G_ST2698412226, ST2698412227, ST2698412228, ST2698412229, G_ST2698412225, ST2698412226, ST2698415656, G_ST2698412624, ST2698412697, ST2698416041, G_ST2698408772, ST2698410381, ST2698412608, ST2698412726, ST2698411645, G_ST2698411093, ST2698411322, ST2698413143, ST2698415214, ST2698410523, G_ST2698408998, ST2698413463, ST2698414460, ST2698409156, ST2698408794, ST2698408796, ST2698408795, ST2698413593, G_ST2698407840, ST2698412702, ST2698412703, G_ST2698409752, ST2698410088, G_ST2698408488, ST2698409161, ST2698410652, ST2698410823, ST2698411638, ST2698413022, ST2698413657, ST2698414627, ST2698415769, ST2698415768